Common Pathway For Synthesis of Aromatic Compounds (DAHP synthase to chorismate) in Geobacillus kaustophilus HTA426
Subsystem of Geobacillus_kaustophilus_HTA426_SEED_model (yw595/SEED), a genome-scale metabolic model of Geobacillus kaustophilus HTA426. It holds 7 reactions and 7 genes.

1. Phosphoenolpyruvate:D-erythrose-4-phosphate, EC 4.1.2.15
   H2O + Phosphoenolpyruvate + D-Erythrose4-phosphate => Phosphate + H+ + DAHP  (cytosol)
   Genes: peg.3075

2. 2-Dehydro-3-deoxy-D-arabino-heptonate 7-phosphate phosphate-lyase, EC 4.2.3.4
   DAHP => Phosphate + H+ + 5-Dehydroquinate  (cytosol)
   Genes: peg.1016

3. 3-Dehydroquinate hydro-lyase, EC 4.2.1.10
   5-Dehydroquinate => H2O + 3-Dehydroshikimate  (cytosol)
   Genes: peg.906

4. Shikimate:NADP+ 5-oxidoreductase, EC 1.1.1.282
   NADP + Shikimate <=> NADPH + H+ + 3-Dehydroshikimate  (cytosol)
   Genes: peg.2616

5. ATP:shikimate 3-phosphotransferase, EC 2.7.1.71
   ATP + Shikimate <=> ADP + 3-phosphoshikimate  (cytosol)
   Genes: peg.905

6. Phosphoenolpyruvate:3-phosphoshikimate, EC 2.5.1.19
   Phosphoenolpyruvate + 3-phosphoshikimate <=> Phosphate + H+ + 5-O--1-Carboxyvinyl-3-phosphoshikimate  (cytosol)
   Genes: peg.1006

7. 5-O-(1-Carboxyvinyl)-3-phosphoshikimate phosphate-lyase, EC 4.2.3.5
   5-O--1-Carboxyvinyl-3-phosphoshikimate => Phosphate + H+ + Chorismate  (cytosol)
   Genes: peg.1017